AGORA2 Bacillus cereus BAG2O 3: Peptide metabolism
Organism: Bacillus cereus BAG2O 3
19 reactions and 10 genes.

- alpha-Amino acid + H2O + NAD+ <-> 2-Oxocarboxylate + NADH + Ammonium in the cytosol. alpha-amino acid:NAD+ oxidoreductase (deaminating), encoded by WP_016086354.1 or ICS_RS07105.
- L-alanyl-L-aspartate + H2O <-> L-alanine + L-aspartate in the cytosol. Hydrolysis of L-alanyl-L-aspartate (EC 3.4.11.23), encoded by (ICS_RS20065 or WP_016088590.1 or ICS_RS01070 or ICS_RS27000) or ICS_RS03025 or (ICS_RS08580 or ICS_RS06860) or ICS_RS15940.
- L-alanyl-L-glutamine + H2O <-> L-alanine + L-glutamine in the cytosol. Hydrolysis of L-alanyl-L-glutamine (EC 3.4.11.23), encoded by (ICS_RS27000 or ICS_RS01070 or ICS_RS20065 or WP_016088590.1) or ICS_RS03025 or (ICS_RS06860 or ICS_RS08580) or ICS_RS15940.
- L-alanyl-L-glutamate + H2O <-> L-alanine + L-glutamate in the cytosol. Hydrolysis of L-alanyl-L-glutamate (EC 3.4.11.23), encoded by (ICS_RS27000 or ICS_RS01070 or WP_016088590.1 or ICS_RS20065) or ICS_RS03025 or (ICS_RS06860 or ICS_RS08580) or ICS_RS15940.
- L-alanylglycine + H2O <-> L-alanine + Glycine in the cytosol. Hydrolysis of L-alanylglycine (EC 3.4.11.23), encoded by (ICS_RS20065 or WP_016088590.1 or ICS_RS01070 or ICS_RS27000) or ICS_RS03025 or (ICS_RS08580 or ICS_RS06860) or ICS_RS15940.
- L-alanyl-L-histidine + H2O <-> L-alanine + L-histidine in the cytosol. Hydrolysis of L-alanyl-L-histidine (EC 3.4.11.23), encoded by (ICS_RS01070 or WP_016088590.1 or ICS_RS20065 or ICS_RS27000) or ICS_RS03025 or (ICS_RS06860 or ICS_RS08580) or ICS_RS15940.
- L-alanyl-L-leucine + H2O <-> L-alanine + L-leucine in the cytosol. Hydrolysis of L-alanyl-L-leucine (EC 3.4.11.23), encoded by (ICS_RS20065 or WP_016088590.1 or ICS_RS01070 or ICS_RS27000) or ICS_RS03025 or (ICS_RS06860 or ICS_RS08580) or ICS_RS15940.
- L-alanyl-L-threonine + H2O <-> L-alanine + L-threonine in the cytosol. Hydrolysis of L-alanyl-L-threonine (EC 3.4.11.23), encoded by (ICS_RS27000 or ICS_RS01070 or WP_016088590.1 or ICS_RS20065) or ICS_RS03025 or (ICS_RS08580 or ICS_RS06860) or ICS_RS15940.
- H2O + L-methionyl-L-alanine <-> L-alanine + L-methionine in the cytosol. Hydrolysis of L-methionyl-L-alanine (EC 3.4.11.23), encoded by (ICS_RS20065 or WP_016088590.1 or ICS_RS01070 or ICS_RS27000) or ICS_RS03025 or (ICS_RS06860 or ICS_RS08580) or ICS_RS15940.
- Glycyl-L-methionine + H2O <-> Glycine + L-methionine in the cytosol. Hydrolysis of Glycyl-L-methionine (EC 3.4.11.23), encoded by (ICS_RS01070 or ICS_RS20065 or WP_016088590.1 or ICS_RS27000) or ICS_RS03025 or (ICS_RS08580 or ICS_RS06860) or ICS_RS15940.
- Glycyl-L-asparagine + H2O <-> L-asparagine + Glycine in the cytosol. Hydrolysis of Glycyl-L-asparagine (EC 3.4.11.23), encoded by (ICS_RS27000 or WP_016088590.1 or ICS_RS20065 or ICS_RS01070) or ICS_RS03025 or (ICS_RS08580 or ICS_RS06860) or ICS_RS15940.
- Glycyl-L-aspartate + H2O <-> L-aspartate + Glycine in the cytosol. Hydrolysis of Glycyl-L-aspartate (EC 3.4.11.23), encoded by (ICS_RS27000 or ICS_RS01070 or ICS_RS20065 or WP_016088590.1) or ICS_RS03025 or (ICS_RS06860 or ICS_RS08580) or ICS_RS15940.
- Glycyl-L-glutamine + H2O <-> L-glutamine + Glycine in the cytosol. Hydrolysis of Glycyl-L-glutamine (EC 3.4.11.23), encoded by (ICS_RS27000 or WP_016088590.1 or ICS_RS20065 or ICS_RS01070) or ICS_RS03025 or (ICS_RS06860 or ICS_RS08580) or ICS_RS15940.
- Glycyl-L-glutamate + H2O <-> L-glutamate + Glycine in the cytosol. Hydrolysis of Glycyl-L-glutamate (EC 3.4.11.23), encoded by (ICS_RS27000 or ICS_RS20065 or WP_016088590.1 or ICS_RS01070) or ICS_RS03025 or (ICS_RS08580 or ICS_RS06860) or ICS_RS15940.
- Glycylleucine + H2O <-> Glycine + L-leucine in the cytosol. Hydrolysis of Glycylleucine (EC 3.4.11.2), encoded by (ICS_RS27000 or ICS_RS01070 or WP_016088590.1 or ICS_RS20065) or ICS_RS03025 or (ICS_RS06860 or ICS_RS08580) or ICS_RS15940.
- Glycylphenylalanine + H2O <-> Glycine + L-phenylalanine in the cytosol. Hydrolysis of Glycylphenylalanine (EC 3.4.11.2), encoded by (ICS_RS20065 or WP_016088590.1 or ICS_RS01070 or ICS_RS27000) or ICS_RS03025 or (ICS_RS06860 or ICS_RS08580) or ICS_RS15940.
- Glycylproline + H2O <-> Glycine + L-proline in the cytosol. Hydrolysis of Prolylglycine (EC 3.4.13.18), encoded by (ICS_RS01070 or ICS_RS20065 or WP_016088590.1 or ICS_RS27000) or ICS_RS03025 or (ICS_RS06860 or ICS_RS08580) or ICS_RS15940.
- Glycyl-L-tyrosine + H2O <-> Glycine + L-tyrosine in the cytosol. Hydrolysis of Glycyl-L-tyrosine (EC 3.4.11.23), encoded by (ICS_RS27000 or WP_016088590.1 or ICS_RS20065 or ICS_RS01070) or ICS_RS03025 or (ICS_RS06860 or ICS_RS08580) or ICS_RS15940.
- Gly-Cys + H2O -> L-cysteine + Glycine in the cytosol. Gly-Cys aminopeptidase, encoded by (ICS_RS27000 or ICS_RS20065 or WP_016088590.1 or ICS_RS01070) or ICS_RS03025 or (ICS_RS08580 or ICS_RS06860) or ICS_RS15940.